A KEGG organism pathway
Organism: Listeria monocytogenes EGD (serotype 1/2a) (Prokaryotes > Bacteria > Bacilli > Listeria)
Derived from the reference map by orthology, which does not show that the pathway is active here.

Reactions:
* L-Methionine => S-Adenosyl-L-methionine. Orthophosphate + Diphosphate + S-Adenosyl-L-methionine <=> ATP + L-Methionine + H2O (R00177, EC 2.5.1.6). Catalysed by S-adenosylmethionine synthetase: metK (LMON_1731).
* cis-beta-D-Glucosyl-2-hydroxycinnamate => cis-2-Hydroxycinnamate. cis-beta-D-Glucosyl-2-hydroxycinnamate + H2O <=> cis-2-Hydroxycinnamate + D-Glucose (R04998, EC 3.2.1.21). Catalysed by beta-glucosidase: LMON_0380.
* 3-Dehydroshikimate => 3,5-Dehydroshikimate. 3-Dehydroshikimate + NADP+ <=> 3,5-Dehydroshikimate + NADPH + H+ (R12885, EC 1.1.1.25). Catalysed by shikimate dehydrogenase: LMON_1554.

Name of this pathway: Biosynthesis of various plant secondary metabolites - Listeria monocytogenes EGD (serotype 1/2a)
KEGG pathway lmod00999
Class: Metabolism > Biosynthesis of other secondary metabolites
